Murein Biosynthesis in Escherichia coli str. K-12 substr. MG1655
Subsystem of tutorialUniversalDb (SBRG/MetPath), a genome-scale metabolic model of Escherichia coli str. K-12 substr. MG1655. It holds 15 reactions and 10 genes.

1. Murein polymerizing transglycosylase
   2 Undecaprenyl-diphospho-N-acetylmuramoyl-(N-acetylglucosamine)-L-ala-D-glu-meso-2,6-diaminopimeloyl-D-ala-D-ala [cytosol] => 2 H+ [cytosol] + 2 Undecaprenyl diphosphate [cytosol] + Two linked disacharide pentapeptide murein units (uncrosslinked, middle of chain) [periplasm]
   Genes: (mrcA [b3396] and murJ [b1069]) or (mrcB [b0149] and murJ [b1069]) or (murJ [b1069] and pbpC [b2519])

2. Murein crosslinking transpeptidase 1A:(A2pm->D-ala) (periplasm)
   Two linked disacharide pentapeptide murein units (uncrosslinked, middle of chain) => D-Alanine + Two disacharide linked murein units, pentapeptide crosslinked tetrapeptide (A2pm->D-ala) (middle of chain)  (periplasm)
   Genes: ftsI [b0084] or mrdA [b0635] or mrcB [b0149] or mrcA [b3396]

3. Murein D,D-carboxypeptidase (murein5px4p) (periplasm), EC 3.4.16.4
   H2O + Two disacharide linked murein units, pentapeptide crosslinked tetrapeptide (A2pm->D-ala) (middle of chain) => D-Alanine + Two disacharide linked murein units, tetrapeptide corsslinked tetrapeptide (A2pm->D-ala) (middle of chain)  (periplasm)
   Genes: dacA [b0632] or dacB [b3182] or dacC [b0839] or dacD [b2010]

4. Murein L,D-carboxypeptidase (murein5px4p) (periplasm), EC 3.4.17.13
   H2O + Two disacharide linked murein units, pentapeptide crosslinked tetrapeptide (A2pm->D-ala) (middle of chain) => D-Alanyl-D-alanine + Two disacharide linked murein units, tripeptide crosslinked tetrapeptide (A2pm->D-ala) (middle of chain)  (periplasm)

5. Murein crosslinking transpeptidase 1B:(A2pm->A2pm) (periplasm)
   Two linked disacharide pentapeptide murein units (uncrosslinked, middle of chain) => D-Alanyl-D-alanine + Two disacharide linked murein units, pentapeptide corsslinked tripeptide (A2pm->A2pm) (middle of chain)  (periplasm)
   Genes: mrcB [b0149] or mrcA [b3396]

6. Murein L,D-carboxypeptidase (murein5px3p) (periplasm), EC 3.4.17.13
   H2O + Two disacharide linked murein units, pentapeptide corsslinked tripeptide (A2pm->A2pm) (middle of chain) => D-Alanyl-D-alanine + Two disacharide linked murein units, tripeptide crosslinked tripeptide (A2pm->A2pm) (middle of chain)  (periplasm)

7. Murein D,D-carboxypeptidase (murein5p5p) (periplasm), EC 3.4.16.4
   H2O + Two linked disacharide pentapeptide murein units (uncrosslinked, middle of chain) => D-Alanine + Two linked disacharide pentapeptide and tetrapeptide murein units (uncrosslinked, middle of chain)  (periplasm)
   Genes: dacA [b0632] or dacB [b3182] or dacC [b0839] or dacD [b2010]

8. Murein D,D-carboxypeptidase (murein5p4p) (periplasm), EC 3.4.16.4
   H2O + Two linked disacharide pentapeptide and tetrapeptide murein units (uncrosslinked, middle of chain) => D-Alanine + Two linked disacharide tetrapeptide murein units (uncrosslinked, middle of chain)  (periplasm)
   Genes: dacA [b0632] or dacB [b3182] or dacC [b0839] or dacD [b2010]

9. Murein L,D-carboxypeptidase (murein4p4p) (periplasm), EC 3.4.17.13
   H2O + Two linked disacharide tetrapeptide murein units (uncrosslinked, middle of chain) => D-Alanine + Two linked disacharide tetrapeptide and tripeptide murein units (uncrosslinked, middle of chain)  (periplasm)

10. Murein L,D-carboxypeptidase (murein4p3p) (periplasm), EC 3.4.17.13
   H2O + Two linked disacharide tetrapeptide and tripeptide murein units (uncrosslinked, middle of chain) => D-Alanine + Two linked disacharide tripeptide murein units (uncrosslinked, middle of chain)  (periplasm)

11. Murein L,D-carboxypeptidase (murein5p5p) (periplasm), EC 3.4.17.13
   H2O + Two linked disacharide pentapeptide murein units (uncrosslinked, middle of chain) => D-Alanyl-D-alanine + Two linked disacharide pentapeptide and tripeptide murein units (uncrosslinked, middle of chain)  (periplasm)

12. Murein D,D-carboxypeptidase (murein5p3p) (periplasm), EC 3.4.16.4
   H2O + Two linked disacharide pentapeptide and tripeptide murein units (uncrosslinked, middle of chain) => D-Alanine + Two linked disacharide tetrapeptide and tripeptide murein units (uncrosslinked, middle of chain)  (periplasm)
   Genes: dacA [b0632] or dacB [b3182] or dacC [b0839] or dacD [b2010]

13. Murein polymerizing transglycosylase 2 (three linked units)
   Undecaprenyl-diphospho-N-acetylmuramoyl-(N-acetylglucosamine)-L-ala-D-glu-meso-2,6-diaminopimeloyl-D-ala-D-ala [cytosol] + Two linked disacharide pentapeptide murein units (uncrosslinked, middle of chain) [periplasm] => H+ [cytosol] + Undecaprenyl diphosphate [cytosol] + Three linked disacharide pentapeptide murein units (uncrosslinked, middle of chain) [periplasm]
   Genes: (mrcA [b3396] and murJ [b1069]) or (mrcB [b0149] and murJ [b1069]) or (murJ [b1069] and pbpC [b2519])

14. Murein crosslinking transpeptidase 1A:(A2pm->D-ala) (periplasm)
   Three linked disacharide pentapeptide murein units (uncrosslinked, middle of chain) => 2 D-Alanine + Three disacharide linked murein units (pentapeptide crosslinked tetrapeptide (A2pm->D-ala) tetrapeptide corsslinked tetrapeptide (A2pm->D-ala)) (middle of chain)  (periplasm)
   Genes: ftsI [b0084] or mrdA [b0635] or mrcA [b3396] or mrcB [b0149]

15. Murein D,D-carboxypeptidase (murein5px4px4p) (periplasm), EC 3.4.16.4
   H2O + Three disacharide linked murein units (pentapeptide crosslinked tetrapeptide (A2pm->D-ala) tetrapeptide corsslinked tetrapeptide (A2pm->D-ala)) (middle of chain) => D-Alanine + Three disacharide linked murein units (tetrapeptide crosslinked tetrapeptide (A2pm->D-ala) & tetrapeptide corsslinked tetrapeptide (A2pm->D-ala)) (middle of chain)  (periplasm)
   Genes: dacA [b0632] or dacB [b3182] or dacC [b0839] or dacD [b2010]

Genes: ftsI, mrdA, mrcB, mrcA, dacA, dacB, dacC, dacD, murJ, pbpC